P2_F2 (Mvgnu/glyclact): Amino Acid Metabolism
Organism: an organism or community that the file does not name
26 reactions and 4 genes.
The model file names no subsystems; reactions are grouped by the subsystem or pathway that their identifiers have in BiGG, VMH, KEGG or MetaCyc, so a group may be only a fragment of its pathway.

- (S)-2-Acetolactate + Thiamine diphosphate ⇌ Hydroxy ethyl Thiamin diphosphate + Pyruvate in the cytosol. Acetolactate synthase (EC 2.2.1.6), encoded by GBIGEBHN_00096.
- O-Acetyl-L-serine + Reduced thioredoxin + Thiosulfate → Acetate + L-Cysteine + Sulfite + Oxidized thioredoxin + H+ in the cytosol. O3-Acetyl-L-serine acetate-lyase (adding hydrogen sulfide), encoded by GBIGEBHN_02278.
- Gly-Cys + H2O ⇌ L-Cysteine + Glycine + H+ in the cytosol. Gly-Cys aminopeptidase, encoded by GBIGEBHN_03006.
- Gly asn L + H2O ⇌ L-Asparagine + Glycine in the cytosol. Aminopeptidase, encoded by GBIGEBHN_03006.
- Gly asp L + H2O ⇌ L-Aspartate + Glycine in the cytosol. Aminopeptidase, encoded by GBIGEBHN_03006.
- Ala L asp L + H2O ⇌ L-Alanine + L-Aspartate in the cytosol. Aminopeptidase, encoded by GBIGEBHN_03006.
- Ala-Gln + H2O ⇌ L-Alanine + L-Glutamine in the cytosol. Aminopeptidase, encoded by GBIGEBHN_03006.
- H2O + H+ + Met L ala L C8H16N2O3S ⇌ L-Alanine + L-Methionine in the cytosol. Aminopeptidase, encoded by GBIGEBHN_03006.
- Ala-L-Thr-L + H2O ⇌ L-Alanine + L-Threonine in the cytosol. Aminopeptidase, encoded by GBIGEBHN_03006.
- L-alanylglycine + H2O ⇌ L-Alanine + Glycine in the cytosol. Aminopeptidase, encoded by GBIGEBHN_03006.
- Ala L glu L + H2O ⇌ L-Alanine + L-Glutamate in the cytosol. Aminopeptidase, encoded by GBIGEBHN_03006.
- Ala-Leu + H2O ⇌ L-Alanine + L-Leucine in the cytosol. Aminopeptidase, encoded by GBIGEBHN_03006.
- Ala-His + H2O ⇌ L-Alanine + L-Histidine in the cytosol. Aminopeptidase, encoded by GBIGEBHN_03006.
- Gly-Leu + H2O ⇌ Glycine + L-Leucine + H+ in the cytosol. Gly-Leu aminopeptidase, encoded by GBIGEBHN_03006.
- Gly-Gln + H2O ⇌ L-Glutamine + Glycine in the cytosol. Aminopeptidase, encoded by GBIGEBHN_03006.
- Gly glu L + H2O ⇌ L-Glutamate + Glycine in the cytosol. Aminopeptidase, encoded by GBIGEBHN_03006.
- Gly-Met + H2O ⇌ Glycine + L-Methionine in the cytosol. Aminopeptidase, encoded by GBIGEBHN_03006.
- Gly-Phe + H2O ⇌ Glycine + L-Phenylalanine + H+ in the cytosol. Gly-Phe aminopeptidase, encoded by GBIGEBHN_03006.
- Gly-Tyr + H2O ⇌ Glycine + L-Tyrosine + H+ in the cytosol. Gly-Try aminopeptidase, encoded by GBIGEBHN_03006.
- L-Arogenate + Oxaloacetate ⇌ L-Aspartate + Prephenate + H+ in the cytosol. L-Aspartate 2-oxoglutarate aminotransferase, no gene assigned.
- Gly pro L C7H12N2O3 + H2O → Glycine + H+ + L-Proline in the cytosol. Aminopeptidase, encoded by GBIGEBHN_03006.
- H2O + Proline-histidine-glutamine tripeptide → L-Glutamate + L-Histidine + L-Proline in the cytosol. Aminopeptidase, encoded by GBIGEBHN_03006.
- H2O + Serine-glutamine-glycine tripeptide → L-Glutamate + Glycine + L-Serine in the cytosol. Aminopeptidase, encoded by GBIGEBHN_03006.
- Ornithine → Ammonium + L-Proline in the cytosol. Ornithine cyclodeaminase, encoded by GBIGEBHN_03623.
- Phosphoenolpyruvate + Shikimate 5-phosphate ⇌ 5-O-(1-Carboxyvinyl)-3-phosphoshikimate + Phosphate in the cytosol. 3-phosphoshikimate 1-carboxyvinyltransferase, no gene assigned.
- O2 + Phenylpyruvate → Benzaldehyde + H+ + Oxalate in the cytosol. Phenylpyruvate oxidation chemical, no gene assigned.

Genes: GBIGEBHN_00096, GBIGEBHN_02278, GBIGEBHN_03006, GBIGEBHN_03623